AGORA2 Streptococcus mutans TCI 85: Nucleotide sugar metabolism
Organism: Streptococcus mutans TCI 85
4 reactions and 9 genes.

1. CDP-3,6-dideoxy-D-glucose 2-epimerase
   CDP-3,6-dideoxy-D-glucose <=> CDP-3,6-dideoxy-D-mannose  (cytosol)
   Genes: WP_019319480.1 or wecB or K5G_RS0106530

2. Glucose-1-Phosphate Thymidylyltransferase, EC 2.7.7.24
   dTTP + D-Glucose 1-phosphate + H+ => dTDP-glucose(2-) + Diphosphate  (cytosol)
   Genes: rfbA or K5G_RS0106625

3. DTDPglucose 4, 6-Dehydratase, EC 4.2.1.46
   dTDP-glucose(2-) => dTDP-4-dehydro-6-deoxy-alpha-D-glucose(2-) + H2O  (cytosol)
   Genes: WP_002263087.1 or K5G_RS0106610

4. ATP:D-ribose-5-phosphate 1-phosphotransferase
   ATP + alpha-D-Ribose 5-phosphate <=> ADP + H+ + D-Ribose 1,5-bisphosphate  (cytosol)
   Genes: WP_002262254.1 or K5G_RS0104925

Genes: WP_019319480.1, wecB, K5G_RS0106530, rfbA, K5G_RS0106625, WP_002262254.1, K5G_RS0104925, WP_002263087.1, K5G_RS0106610